One subsystem of Mergem of Model Exported from COBRA Toolbox translated to bigg (mergem v1.1.0) (felipeg210303/Bacillus_GEMs_Paper), a genome-scale metabolic model of Bacillus subtilis subsp. subtilis str. 168: 4 reactions and 9 genes.
The model file names no subsystems; reactions are grouped by the subsystem or pathway that their identifiers have in BiGG, VMH, KEGG or MetaCyc, so a group may be only a fragment of its pathway.

- Undecaprenyl-diphospho-N-acetylmuramoyl-(N-acetylglucosamine)-L- alanyl-D-glutamyl-meso-2,6-diaminopimeloyl-D-alanyl-D-alanine|Undecaprenyl-diphospho-N-acetylmuramoyl-(N-acetylglucosamine)-L-ala-D-glu-meso-2,6-diaminopimeloyl-D-ala-D-ala|Undecaprenyl-diphospho-N-acetylmuramoyl-(N-acetylglucosamine)-L-alanyl-D-glutamyl-meso-2,6-diaminopimeloyl-D-alanyl-D-alanine|Undecaprenyl-diphospho-N-acetylmuramoyl--N-acetylglucosamine-L-ala-D-glu-meso-2-6-diaminopimeloyl-D-ala-D-ala -> Undecaprenyl diphosphate|Undecaprenyldiphosphate|undecaprenyl diphosphate|di-trans,poly-cis-Undecaprenyl diphosphate|Bactoprenyl diphosphate + [GlcNAc-(1->4)-Mur2Ac(oyl-L-Ala-g-D-Glu-A2pm-D-Ala-D-Ala)]n-diphosphoundecaprenol in the unknown or cytosol or extracellular. [poly-N-acetyl-D-glucosaminyl-(1->4)-(N-acetyl-D-muramoylpentapeptide)]-diphosphoundecaprenol:[N-acetyl-D-glucosaminyl-(1->4)-N-acetyl-D-muramoylpentapeptide]-diphosphoundecaprenolpolysaccharidetransferase;, encoded by pbpF [BSU10110] and ponA [BSU22320] and pbpD [BSU31490] and pbpG [BSU37510].
- Undecaprenyl diphosphate|Undecaprenyldiphosphate|undecaprenyl diphosphate|di-trans,poly-cis-Undecaprenyl diphosphate|Bactoprenyl diphosphate + H2O|Water|HO-|OH-|h2o -> H+|h+ + Orthophosphate|Phosphate|Phosphoric acid|Orthophosphoric acid|phosphate|pi + di-trans,poly-cis-Undecaprenylphosphate | Undecaprenylphosphate | ditrans,octacis-Undecaprenylphosphate in the unknown or cytosol or extracellular. Undecaprenyl-diphosphatase (EC 3.6.1.27), encoded by uppP [BSU31150].
- UDPMurNAc(oyl-L-Ala-D-gamma-Glu-L-Lys-D-Ala-D-Ala) + di-trans,poly-cis-Undecaprenylphosphate | Undecaprenylphosphate | ditrans,octacis-Undecaprenylphosphate -> MurAc(oyl-L-Ala-D-gamma-Glu-L-Lys-D-Ala-D-Ala)-diphospho-undecaprenol + UMP|Uridylic acid|Uridine monophosphate|Uridine 5'-monophosphate|5'Uridylic acid|ump in the unknown or cytosol or extracellular. UDPMurAc(oyl-L-Ala-D-gamma-Glu-L-Lys-D-Ala-D-Ala):undecaprenyl-phosphatephospho-N-acetylmuramoyl-pentapeptide-transferase, encoded by acoL [BSU08090] and pdhD [BSU14610] and lpdV [BSU24060].
- di-trans,poly-cis-Undecaprenylphosphate | Undecaprenylphosphate | ditrans,octacis-Undecaprenylphosphate + UDP-N-acetylmuramoyl-L-alanyl-D-glutamyl-6-carboxy-L-lysyl-D-alanyl- D-alanine|UDP-N-acetylmuramoyl-L-alanyl-D-glutamyl-meso-2,6-diaminopimeloyl-D- alanyl-D-alanine|UDP-N-acetylmuramoyl-L-alanyl-D-glutamyl-meso-2,6-diaminopimeloyl-D-alanyl-D-alanine|UDP-N-acetylmuramoyl-L-alanyl-D-glutamyl-meso-2-6-diaminopimeloyl-D-alanyl-D-alanine <-> Undecaprenyl-diphospho-N-acetylmuramoyl-L-alanyl-D-glutamyl-meso- 2,6-diaminopimeloyl-D-alanyl-D-alanine|Undecaprenyl-diphospho-N-acetylmuramoyl-L-alanyl-D-glutamyl-meso-2,6-diaminopimeloyl-D-alanyl-D-alanine|Undecaprenyl-diphospho-N-acetylmuramoyl-L-alanyl-D-glutamyl-meso-2-6-diaminopimeloyl-D-alanyl-D-alanine + UMP|Uridylic acid|Uridine monophosphate|Uridine 5'-monophosphate|5'Uridylic acid|ump in the unknown or cytosol or extracellular. Phospho-N-acetylmuramoyl-pentapeptide-transferase (EC 2.7.8.13), encoded by mraY [BSU15190].

Subsystem: Peptidoglycan biosynthesis